# Cardiolipin Biosynthesis CL(16:0/18:1(11Z)/16:0/18:1(11Z)) (SMP0092618, PW093639)

Organism: Rattus norvegicus
Category: Metabolic

## Description
Cardiolipin (CL) is an important component of the inner mitochondrial membrane where it constitutes about 20% of the total lipid composition. It is essential for the optimal function of numerous enzymes that are involved in mitochondrial energy metabolism (Wikipedia). Cardiolipin biosynthesis occurs mainly in the mitochondria, but there also exists an alternative synthesis route for CDP-diacylglycerol that takes place in the endoplasmic reticulum. This second route may supplement this pathway. All membrane-localized enzymes are coloured dark green in the image. First, dihydroxyacetone phosphate (or glycerone phosphate) from glycolysis is used by the cytosolic enzyme glycerol-3-phosphate dehydrogenase [NAD(+)] to synthesize sn-glycerol 3-phosphate. Second, the mitochondrial outer membrane enzyme glycerol-3-phosphate acyltransferase esterifies an acyl-group to the sn-1 position of sn-glycerol 3-phosphate to form 1-acyl-sn-glycerol 3-phosphate (lysophosphatidic acid or LPA). Third, the enzyme 1-acyl-sn-glycerol-3-phosphate acyltransferase converts LPA into phosphatidic acid (PA or 1,2-diacyl-sn-glycerol 3-phosphate) by esterifying an acyl-group to the sn-2 position of the glycerol backbone. PA is then transferred to the inner mitochondrial membrane to continue cardiolipin synthesis. Fourth, magnesium-dependent phosphatidate cytidylyltransferase catalyzes the conversion of PA into CDP-diacylglycerol. Fifth, CDP-diacylglycerol--glycerol-3-phosphate 3-phosphatidyltransferase synthesizes phosphatidylglycerophosphate (PGP). Sixth, phosphatidylglycerophosphatase and protein-tyrosine phosphatase dephosphorylates PGP to form phosphatidylglycerol (PG). Last, cardiolipin synthase catalyzes the synthesis of cardiolipin by transferring a phosphatidyl group from a second CDP-diacylglycerol to PG. It requires a divalent metal cation cofactor.

## Proteins
Phosphatidate cytidylyltransferase (Cds2, G3V8W2); Phosphatidylglycerophosphatase and protein-tyrosine phosphatase 1 (Ptpmt1, G3V7B6); CDP-diacylglycerol--glycerol-3-phosphate 3-phosphatidyltransferase (Pgs1, D4A5W8); Cardiolipin synthase (CMP-forming) (Crls1, Q5U2V5); Glycerol-3-phosphate dehydrogenase [NAD(+)] (Gpd1l, D3ZAP9); Glycerol-3-phosphate acyltransferase 2, mitochondrial (Gpat2, D3ZI76); 1-acylglycerol-3-phosphate O-acyltransferase 1

## Metabolites
CDP-DG(16:0/18:1(11Z)); CL(16:0/18:1(11Z)/16:0/18:1(11Z)); Coenzyme A; Cytidine monophosphate; Cytidine triphosphate; Dihydroxyacetone phosphate; Glycerol 3-phosphate; Hydrogen Ion; LPA(16:0/0:0); NAD; NADH; PA(16:0/18:1(11Z)); PG(16:0/18:1(11Z)); PGP(16:0/18:1(11Z)); Palmityl-CoA; Phosphate; Pyrophosphate; Water; cis-Vaccenoyl-CoA

## Reactions and transport
1. NADH + Dihydroxyacetone phosphate + Hydrogen Ion => NAD + Glycerol 3-phosphate; catalysed by Glycerol-3-phosphate dehydrogenase [NAD(+)], cytoplasmic (Gpd1l)
2. Palmityl-CoA + Glycerol 3-phosphate => Coenzyme A + LPA(16:0/0:0); catalysed by Glycerol-3-phosphate acyltransferase 2, mitochondrial (Gpat2)
3. LPA(16:0/0:0) + cis-Vaccenoyl-CoA => Coenzyme A + PA(16:0/18:1(11Z)); catalysed by 1-acylglycerol-3-phosphate O-acyltransferase 1
4. Transport: PA(16:0/18:1(11Z)) [Mitochondrial Outer Membrane] => PA(16:0/18:1(11Z)) [Mitochondrial Inner Membrane]
5. Cytidine triphosphate + PA(16:0/18:1(11Z)) => CDP-DG(16:0/18:1(11Z)) + Pyrophosphate; catalysed by Phosphatidate cytidylyltransferase (Cds2); EC 2.7.7.41
6. CDP-DG(16:0/18:1(11Z)) + Glycerol 3-phosphate => Cytidine monophosphate + PGP(16:0/18:1(11Z)); catalysed by CDP-diacylglycerol--glycerol-3-phosphate 3-phosphatidyltransferase (Pgs1); EC 2.7.8.5
7. Water + PGP(16:0/18:1(11Z)) => PG(16:0/18:1(11Z)) + Phosphate; catalysed by Phosphatidylglycerophosphatase and protein-tyrosine phosphatase 1 (Ptpmt1)
8. CDP-DG(16:0/18:1(11Z)) + PG(16:0/18:1(11Z)) => Cytidine monophosphate + CL(16:0/18:1(11Z)/16:0/18:1(11Z)); catalysed by Cardiolipin synthase (CMP-forming) (Crls1)

## Linked pathways
Glycolysis via Dihydroxyacetone phosphate